One subsystem of Halo_GEM_v1.2 (Halo-GEM), a genome-scale metabolic model of an organism that the file does not name: 171 reactions and 148 genes (part 1 of 2).

1. Glutathione oxidoreductase, EC 1.8.1.7
   NADPH + Oxidized glutathione + H+ <-> 2 Reduced glutathione + NADP+  (cytosol)
   Genes: TD01GL001861
   Rhea 11740, 11741; KEGG R00115; MetaNetX MNXR100098

2. 3,4-Dihydroxy-2-butanone-4-phosphate synthase, EC 4.1.99.12
   D-Ribulose 5-phosphate -> 3,4-dihydroxy-2-butanone 4-phosphate + Formate + H+  (cytosol)
   Genes: TD01GL002573
   KEGG R07281; MetaNetX MNXR97178

3. Riboflavin synthase, EC 2.5.1.78, 2.5.1.9
   4-(1-D-Ribitylamino)-5-aminouracil + 3,4-dihydroxy-2-butanone 4-phosphate -> 2 H2O + Phosphate + 6,7-Dimethyl-8-(1-D-ribityl)lumazine  (cytosol)
   Genes: TD01GL002572
   KEGG R04457; MetaNetX MNXR97501

4. Riboflavin synthase, EC 2.5.1.9
   2 6,7-Dimethyl-8-(1-D-ribityl)lumazine -> 4-(1-D-Ribitylamino)-5-aminouracil + Riboflavin  (cytosol)
   Genes: TD01GL001664
   Rhea 20772, 20773; KEGG R00066; MetaNetX MNXR103430

5. Riboflavin kinase, EC 2.7.1.26
   ATP + Riboflavin -> ADP + FMN + H+  (cytosol)
   Genes: TD01GL003251
   Rhea 14357, 14358; KEGG R00549; MetaNetX MNXR103429

6. FMN adenylyltransferase, EC 2.7.7.2
   ATP + FMN + H+ -> FAD + Diphosphate  (cytosol)
   Genes: TD01GL003251
   Rhea 17237, 17238; KEGG R00161; MetaNetX MNXR95501

7. Acid phosphatase (FMN), EC 3.1.3.102, 3.1.3.2
   H2O + FMN -> Phosphate + Riboflavin  (cytosol)
   Genes: TD01GL003699
   Rhea 35587, 35588; KEGG R00548; MetaNetX MNXR95393

8. Flavin reductase (NAD), EC 1.5.1.36, 1.5.1.41
   NADH + H+ + Riboflavin -> Reduced riboflavin + NAD+  (cytosol)
   Genes: TD01GL000544
   Rhea 31455, 31456; KEGG R09750; MetaNetX MNXR99602

9. Flavin reductase, EC 1.5.1.30, 1.5.1.41
   NADPH + H+ + Riboflavin -> Reduced riboflavin + NADP+  (cytosol)
   Genes: TD01GL000544
   Rhea 19377, 19378; KEGG R05707; MetaNetX MNXR99601

10. FMN reductase, EC 1.5.1.-, 1.5.1.36, 1.5.1.39, 1.5.1.41, 1.5.1.42
   FMN + NADH + H+ -> Reduced FMN + NAD+  (cytosol)
   Genes: TD01GL000544
   Rhea 21620, 21621; KEGG R05705; MetaNetX MNXR99607

11. FMN reductase, EC 1.5.1.-, 1.5.1.38, 1.5.1.39
   FMN + NADPH + H+ -> Reduced FMN + NADP+  (cytosol)
   Genes: TD01GL000544 or TD01GL002739
   Rhea 21624, 21625; KEGG R05706; MetaNetX MNXR99597

12. 1-Deoxy-D-xylulose kinase, EC 2.7.1.-
   ATP + 1-deoxy-D-xylulose -> ADP + 1-deoxy-D-xylulose 5-phosphate + H+  (cytosol)
   Genes: TD01GL001034
   Rhea 27990, 27991; MetaNetX MNXR97832

13. 1-deoxy-D-xylulose reductoisomerase, EC 1.1.1.267
   1-deoxy-D-xylulose 5-phosphate + NADPH + H+ -> 2-C-methyl-D-erythritol 4-phosphate + NADP+  (cytosol)
   Genes: TD01GL000529
   Rhea 13717, 13718; KEGG R05688; MetaNetX MNXR97830

14. 2-C-methyl-D-erythritol 4-phosphate cytidylyltransferase, EC 2.7.7.60
   2-C-methyl-D-erythritol 4-phosphate + CTP + H+ -> 4-(cytidine 5'-diphospho)-2-C-methyl-D-erythritol + Diphosphate  (cytosol)
   Genes: TD01GL002930
   Rhea 13429, 13430; KEGG R05633; MetaNetX MNXR96807

15. 4-(cytidine 5'-diphospho)-2-C-methyl-D-erythritol kinase, EC 2.7.1.148
   4-(cytidine 5'-diphospho)-2-C-methyl-D-erythritol + ATP -> 2-phospho-4-(cytidine 5'-diphospho)-2-C-methyl-D-erythritol + ADP + H+  (cytosol)
   Genes: TD01GL001185
   Rhea 18437, 18438; KEGG R05634; MetaNetX MNXR96558

16. 2-C-methyl-D-erythritol 2,4-cyclodiphosphate synthase, EC 4.6.1.12
   2-phospho-4-(cytidine 5'-diphospho)-2-C-methyl-D-erythritol -> 2-C-methyl-D-erythritol 2,4-cyclodiphosphate + CMP  (cytosol)
   Genes: TD01GL002929
   Rhea 23864, 23865; KEGG R05637; MetaNetX MNXR101424

17. 2C-methyl-D-erythritol 2,4 cyclodiphosphate dehydratase
   2-C-methyl-D-erythritol 2,4-cyclodiphosphate + H+ + 2 Flavodoxin reduced -> H2O + 1-hydroxy-2-methyl-2-(E)-butenyl 4-diphosphate + 2 Flavodoxin semi oxidized  (cytosol)
   Genes: (TD01GL000657 and b2895_missing) or (TD01GL000657 and b0684_missing)
   MetaNetX MNXR101450

18. 1-hydroxy-2-methyl-2-(E)-butenyl 4-diphosphate reductase (dmpp), EC 1.17.1.2
   1-hydroxy-2-methyl-2-(E)-butenyl 4-diphosphate + NADH + H+ -> H2O + Dimethylallyl diphosphate + NAD+  (cytosol)
   Genes: TD01GL003246
   MetaNetX MNXR97524

19. Dimethylallyltranstransferase, EC 2.5.1.1
   Dimethylallyl diphosphate + Isopentenyl diphosphate -> Geranyl diphosphate + Diphosphate  (cytosol)
   Genes: TD01GL003631
   Rhea 22408, 22409; KEGG R01658; MetaNetX MNXR97512

20. Geranyltranstransferase, EC 2.5.1.10
   Isopentenyl diphosphate + Geranyl diphosphate -> Farnesyl diphosphate + Diphosphate  (cytosol)
   Genes: TD01GL003631
   Rhea 19361, 19362; KEGG R02003; MetaNetX MNXR99634

21. Undecaprenyl diphosphate synthase, EC 2.5.1.-, 2.5.1.31
   8 Isopentenyl diphosphate + Farnesyl diphosphate -> Undecaprenyl diphosphate + 8 Diphosphate  (cytosol)
   Genes: TD01GL000527
   MetaNetX MNXR105043

22. Heme O synthase, EC 2.5.1.-
   H2O + Farnesyl diphosphate + Protoheme -> Heme O + Diphosphate  (cytosol)
   Genes: TD01GL000934
   Rhea 28070, 28071; KEGG R07411; MetaNetX MNXR100596

23. Octaprenyl pyrophosphate synthase, EC 2.5.1.90
   5 Isopentenyl diphosphate + Farnesyl diphosphate -> All-trans-Octaprenyl diphosphate + 5 Diphosphate  (cytosol)
   Genes: TD01GL000296
   Rhea 27798, 27799; KEGG R09248; MetaNetX MNXR102153

24. Hydroxybenzoate octaprenyltransferase, EC 2.5.1.39
   4-Hydroxybenzoate + All-trans-Octaprenyl diphosphate -> 3-Octaprenyl-4-hydroxybenzoate + Diphosphate  (cytosol)
   Genes: TD01GL003740
   Rhea 27782, 27783; KEGG R05615; MetaNetX MNXR100566

25. Octaprenyl-hydroxybenzoate decarboxylase, EC 4.1.1.98
   3-Octaprenyl-4-hydroxybenzoate + H+ -> 2-Octaprenylphenol + CO2  (cytosol)
   Genes: TD01GL000543
   Rhea 27778, 27779; KEGG R04986; MetaNetX MNXR102201

26. 2-Octaprenylphenol hydroxylase (NADPH)
   2-Octaprenylphenol + NADPH + O2 + H+ -> 2-Octaprenyl-6-hydroxyphenol + H2O + NADP+  (cytosol)
   Genes: TD01GL000027

27. 2-octaprenyl-6-hydroxyphenol methylase, EC 2.1.1.222
   2-Octaprenyl-6-hydroxyphenol + S-Adenosyl-L-methionine -> 2-Octaprenyl-6-methoxyphenol + S-Adenosyl-L-homocysteine + H+  (cytosol)
   Genes: TD01GL001869
   Rhea 27770, 27771; KEGG R04988; MetaNetX MNXR102170

28. 2-octaprenyl-6-methoxyphenol hydroxylase (NADPH)
   2-Octaprenyl-6-methoxyphenol + NADPH + O2 + H+ -> 2-Octaprenyl-6-methoxy-1,4-benzoquinol + H2O + NADP+  (cytosol)
   Genes: TD01GL000026

29. 2-Octaprenyl-6-methoxy-benzoquinol methylase, EC 2.1.1.201
   2-Octaprenyl-6-methoxy-1,4-benzoquinol + S-Adenosyl-L-methionine -> 2-Octaprenyl-3-methyl-6-methoxy- 1,4-benzoquinol + S-Adenosyl-L-homocysteine + H+  (cytosol)
   Genes: TD01GL003113
   MetaNetX MNXR102178

30. 2-Octaprenyl-3-methyl-6-methoxy-1,4-benzoquinol hydroxylase (NADPHl)
   2-Octaprenyl-3-methyl-6-methoxy- 1,4-benzoquinol + NADPH + O2 + H+ -> H2O + NADP+ + 2-Octaprenyl-3-methyl-5-hydroxy-6-methoxy-1,4-benzoquinol  (cytosol)
   Genes: TD01GL000706

31. 3-Dimethylubiquinonol 3-methyltransferase, EC 2.1.1.64
   2-Octaprenyl-3-methyl-5-hydroxy-6-methoxy-1,4-benzoquinol + S-Adenosyl-L-methionine -> S-Adenosyl-L-homocysteine + Ubiquinol-8 + H+  (cytosol)
   Genes: TD01GL001869
   Rhea 28679, 28680; MetaNetX MNXR97527

32. 1,4-dihydroxy-2-naphthoate octaprenyltransferase, EC 2.5.1.74
   1,4-Dihydroxy-2-naphthoate + All-trans-Octaprenyl diphosphate + H+ -> CO2 + 2-Demethylmenaquinol 8 + Diphosphate  (cytosol)
   Genes: TD01GL002100
   Rhea 30099, 30100; MetaNetX MNXR97408

33. S-adenosylmethione:2-demthylmenaquinole methyltransferase (menaquinone 8), EC 2.1.1.163
   2-Demethylmenaquinol 8 + S-Adenosyl-L-methionine -> S-Adenosyl-L-homocysteine + H+ + Menaquinol 8  (cytosol)
   Genes: TD01GL003113
   Rhea 30063, 30064; MetaNetX MNXR95819

34. 1-hydroxy-2-methyl-2-(E)-butenyl 4-diphosphate reductase (ipdp), EC 1.17.1.2
   1-hydroxy-2-methyl-2-(E)-butenyl 4-diphosphate + NADH + H+ -> H2O + Isopentenyl diphosphate + NAD+  (cytosol)
   Genes: TD01GL003246
   MetaNetX MNXR100874

35. Pyridoxine 5'-phosphate synthase
   O-Phospho-4-hydroxy-L-threonine + 1-deoxy-D-xylulose 5-phosphate + NAD+ -> CO2 + 2 H2O + Phosphate + NADH + H+ + Pyridoxine 5'-phosphate  (cytosol)
   Genes: TD01GL002225 and TD01GL002914
   MetaNetX MNXR102439

36. Pyridoxine 5'-phosphate oxidase, EC 1.4.3.5
   O2 + Pyridoxine 5'-phosphate -> Hydrogen peroxide + Pyridoxal 5'-phosphate  (cytosol)
   Genes: TD01GL001830
   Rhea 15149, 15150; KEGG R00278; MetaNetX MNXR102438

37. D-alanine transaminase
   D-Alanine + Pyridoxal 5'-phosphate -> Pyridoxamine 5'-phosphate + Pyruvate  (cytosol)
   Genes: TD01GL002593 or TD01GL000423 or TD01GL000854
   Rhea 28562, 28563; KEGG R01147; MetaNetX MNXR95697

38. Pyridoxamine 5'-phosphate oxidase, EC 1.4.3.5
   H2O + O2 + Pyridoxamine 5'-phosphate -> Ammonium + Hydrogen peroxide + Pyridoxal 5'-phosphate  (cytosol)
   Genes: TD01GL001830
   Rhea 15817, 15818; KEGG R00277; MetaNetX MNXR103355

39. Alanine transaminase
   L-Alanine + Pyridoxal 5'-phosphate -> Pyridoxamine 5'-phosphate + Pyruvate  (cytosol)
   Genes: TD01GL002593 or TD01GL000854
   Rhea 30023, 30024; MetaNetX MNXR95699

40. 1-deoxy-D-xylulose 5-phosphate synthase, EC 2.2.1.7
   Glyceraldehyde 3-phosphate + H+ + Pyruvate -> CO2 + 1-deoxy-D-xylulose 5-phosphate  (cytosol)
   Genes: TD01GL003632
   Rhea 12605, 12606; KEGG R05636; MetaNetX MNXR97831

41. Thiazole phosphate synthesis
   ATP + Dehydroglycine + 1-deoxy-D-xylulose 5-phosphate + NADPH + H+ + IscS with bound sulfur -> AMP + CO2 + 2 H2O + NADP+ + Diphosphate + 4-Methyl-5-(2-phosphoethyl)-thiazole + IscS sulfur acceptor protein  (cytosol)
   Genes: TD01GL000663 and TD01GL001192 and TD01GL003669 and b0423_missing and b3990_missing
   MetaNetX MNXR104861

42. Thiamine-phosphate diphosphorylase, EC 2.5.1.3
   2-Methyl-4-amino-5-hydroxymethylpyrimidine diphosphate + H+ + 4-Methyl-5-(2-phosphoethyl)-thiazole -> Diphosphate + Thiamin monophosphate  (cytosol)
   Genes: TD01GL000220 or TD01GL003798
   Rhea 22328, 22329; KEGG R03223; MetaNetX MNXR104908

43. Thiamine-phosphate kinase, EC 2.7.4.16
   ATP + Thiamin monophosphate -> ADP + Thiamine diphosphate  (cytosol)
   Genes: TD01GL002570
   Rhea 15913, 15914; KEGG R00617; MetaNetX MNXR104907

44. Thiamin pyrophosphatase, EC 3.6.1.-, 3.6.1.15
   H2O + Thiamine diphosphate -> Phosphate + H+ + Thiamin monophosphate  (cytosol)
   Genes: TD01GL001105
   Rhea 27998, 27999; KEGG R00615; MetaNetX MNXR104756

45. ISC Cysteine desulfuration
   L-Cysteine + IscS sulfur acceptor protein -> L-Alanine + IscS with bound sulfur  (cytosol)
   Genes: TD01GL000663
   MetaNetX MNXR100790

46. 8-amino-7-oxononanoate synthase, EC 2.3.1.47
   L-Alanine + Pimeloyl-[acyl-carrier protein] -> 8-Amino-7-oxononanoate + Acyl carrier protein + CO2  (cytosol)
   Genes: TD01GL000626
   KEGG R10124; MetaNetX MNXR95855

47. Adenosylmethionine-8-amino-7-oxononanoate transaminase, EC 2.6.1.62
   8-Amino-7-oxononanoate + S-Adenosyl-L-methionine <-> 7,8-Diaminononanoate + S-Adenosyl-4-methylthio-2-oxobutanoate  (cytosol)
   Genes: TD01GL000622
   Rhea 16861, 16862; KEGG R03231; MetaNetX MNXR95806

48. Dethiobiotin synthase, EC 6.3.3.3
   ATP + CO2 + 7,8-Diaminononanoate -> ADP + Phosphate + Dethiobiotin + 3 H+  (cytosol)
   Genes: TD01GL000623
   Rhea 15805, 15806; KEGG R03182; MetaNetX MNXR97180

49. Biotin synthase
   [2Fe-2S] iron-sulfur cluster + Dethiobiotin + S-Adenosyl-L-methionine -> [2Fe-1S] desulfurated iron-sulfur cluster + Biotin + 5'-Deoxyadenosine + L-Methionine + H+  (cytosol)
   Genes: TD01GL000627
   MetaNetX MNXR96344

50. SUF [2Fe-2S] regeneration
   [2Fe-1S] desulfurated iron-sulfur cluster + ATP + H2O + SufBCD scaffold complex + SufSE with bound sulfur -> ADP + Phosphate + 5 H+ + SufBCD with bound [2Fe-2S] cluster + SufSE sulfur acceptor complex  (cytosol)
   Genes: TD01GL001336 and TD01GL001337 and TD01GL001338 and TD01GL001339 and TD01GL001844
   MetaNetX MNXR104149

51. SUF [2Fe-2S] Synthesis II
   ATP + H2O + FADH2 + 2 Fe2+ + SufBCD with bound [2Fe-2S] cluster + 2 SufSE with bound sulfur -> ADP + Phosphate + FAD + 7 H+ + SufBCD with two bound [2Fe-2S] clusters + 2 SufSE sulfur acceptor complex  (cytosol)
   Genes: TD01GL001336 and TD01GL001337 and TD01GL001338 and TD01GL001339 and TD01GL001844
   MetaNetX MNXR104151

52. SUF [4Fe-4S] Reduction
   FADH2 + 2 H+ + SufBCD with two bound [2Fe-2S] clusters -> FAD + SufBCD with bound [4Fe-4S] cluster  (cytosol)
   Genes: TD01GL001336 and TD01GL001337 and TD01GL001338
   MetaNetX MNXR104171

53. SUF [4Fe-4S] Transfer
   4 H+ + SufBCD with bound [4Fe-4S] cluster -> [4Fe-4S] iron-sulfur cluster + SufBCD scaffold complex  (cytosol)
   Genes: TD01GL000662 and TD01GL001336 and TD01GL001337 and TD01GL001338
   MetaNetX MNXR104172

54. Lipoate synthase
   [4Fe-4S] iron-sulfur cluster + NAD+ + H+ + 2 S-Adenosyl-L-methionine + Octanoate (protein bound) -> [2Fe-2S] iron-sulfur cluster + 2 5'-Deoxyadenosine + 2 Fe2+ + 2 L-Methionine + NADH + Lipoate (protein bound)  (cytosol)
   Genes: TD01GL001570
   MetaNetX MNXR101090

55. 5'-deoxyadenosine nuclosidase
   5'-Deoxyadenosine + H2O -> Adenine + 5'-deoxyribose  (cytosol)
   Genes: TD01GL001901
   Rhea 29859, 29860; MetaNetX MNXR95069

56. Sirohydrochlorin ferrochelatase, EC 4.99.1.4
   Fe2+ + Sirohydrochlorin -> 3 H+ + Siroheme  (cytosol)
   Genes: TD01GL001649 or TD01GL000883
   Rhea 24360, 24361; KEGG R02864; MetaNetX MNXR104375

57. Ferrochelatase, EC 4.99.1.1
   Fe2+ + Protoporphyrin -> Protoheme + 2 H+  (cytosol)
   Genes: TD01GL002646
   Rhea 22584, 22585; KEGG R00310; MetaNetX MNXR99471

58. SUF [2Fe-2S] Synthesis
   ATP + H2O + FADH2 + 2 Fe2+ + SufBCD scaffold complex + 2 SufSE with bound sulfur -> ADP + Phosphate + FAD + 7 H+ + SufBCD with bound [2Fe-2S] cluster + 2 SufSE sulfur acceptor complex  (cytosol)
   Genes: TD01GL001336 and TD01GL001337 and TD01GL001338 and TD01GL001339 and TD01GL001844
   MetaNetX MNXR104150

59. SUF [2Fe-2S] Transfer
   4 H+ + SufBCD with bound [2Fe-2S] cluster -> [2Fe-2S] iron-sulfur cluster + SufBCD scaffold complex  (cytosol)
   Genes: TD01GL000662 and TD01GL001336 and TD01GL001337 and TD01GL001338
   MetaNetX MNXR104152

60. SUF Cysteine desulfuration
   L-Cysteine + SufSE sulfur acceptor complex -> L-Alanine + SufSE with bound sulfur  (cytosol)
   Genes: TD01GL001339 and TD01GL001844
   MetaNetX MNXR104298

61. ISC [2Fe-2S] Synthesis II
   FADH2 + 2 Fe2+ + 2 IscS with bound sulfur + IscU with bound [2Fe-2S] cluster -> FAD + 6 H+ + 2 IscS sulfur acceptor protein + IscU with two bound [2Fe-2S] clusters  (cytosol)
   Genes: TD01GL000663 and b2529_missing
   MetaNetX MNXR100768

62. ISC [2Fe-2S] Synthesis
   FADH2 + 2 Fe2+ + 2 IscS with bound sulfur + IscU scaffold protein -> FAD + 6 H+ + 2 IscS sulfur acceptor protein + IscU with bound [2Fe-2S] cluster  (cytosol)
   Genes: TD01GL000663 and b2529_missing
   MetaNetX MNXR100767

63. ISC [2Fe-2S] Transfer
   4 H+ + IscU with bound [2Fe-2S] cluster -> [2Fe-2S] iron-sulfur cluster + IscU scaffold protein  (cytosol)
   Genes: TD01GL000662 and b2529_missing
   MetaNetX MNXR100769

64. ISC [2Fe-2S] regeneration
   [2Fe-1S] desulfurated iron-sulfur cluster + IscS with bound sulfur + IscU scaffold protein -> 4 H+ + IscS sulfur acceptor protein + IscU with bound [2Fe-2S] cluster  (cytosol)
   Genes: TD01GL000663 and b2529_missing
   MetaNetX MNXR100766

65. MoaD sulfuration (nadh, assumed)
   NADH + IscS with bound sulfur + MoaD Protein with bound AMP -> AMP + NAD+ + IscS sulfur acceptor protein + MoaD Protein with thiocarboxylate  (cytosol)
   Genes: TD01GL000663 and TD01GL001672
   MetaNetX MNXR101682

66. Molybdopterin synthase
   Cyclic pyranopterin monophosphate + Copper + 2 MoaD Protein with thiocarboxylate -> Molybdopterin + 5 H+ + 2 MoaD Protein with carboxylate  (cytosol)
   Genes: TD01GL001672 and TD01GL001673
   MetaNetX MNXR101735

67. Molybdopterin adenylyltransferase, EC 2.7.7.75
   ATP + Molybdopterin + H+ -> Adenylated molybdopterin + Diphosphate  (cytosol)
   Genes: TD01GL002103
   Rhea 31331, 31332; KEGG R09726; MetaNetX MNXR101730

68. Tungsten pterin cofactor synthase
   Adenylated molybdopterin + 2 H+ + Tungstate -> AMP + H2O + Copper + Tungsten binding cofactor  (cytosol)
   Genes: TD01GL003338
   MetaNetX MNXR105218

69. Tungsten bispterin cofactor synthase
   Adenylated molybdopterin + Tungsten binding cofactor -> AMP + Copper + Tungsten bispterin cofactor  (cytosol)
   Genes: TD01GL003338
   MetaNetX MNXR96358

70. Tungsten bispterin guanine dinucleotide synthase (single GDP)
   GTP + H+ + Tungsten bispterin cofactor -> Diphosphate + Tungsten bispterin cofactor mono-guanine dinucleotide  (cytosol)
   Genes: (TD01GL001671 and TD01GL003337) or TD01GL003337
   MetaNetX MNXR96356

71. Tungsten bispterin guanine dinucleotide synthase
   GTP + H+ + Tungsten bispterin cofactor mono-guanine dinucleotide -> Diphosphate + Tungsten bispterin cofactor guanine dinucleotide  (cytosol)
   Genes: (TD01GL001671 and TD01GL003337) or TD01GL003337
   MetaNetX MNXR96357

72. Molybdenum cofactor synthase
   Molybdate + Adenylated molybdopterin + 2 H+ -> AMP + H2O + Copper + Molybdenum cofactor  (cytosol)
   Genes: TD01GL003338
   MetaNetX MNXR101692

73. Bis-molybdenum cofactor synthase
   Adenylated molybdopterin + Molybdenum cofactor -> AMP + Bis-molybdenum cofactor + Copper  (cytosol)
   Genes: TD01GL003338
   MetaNetX MNXR96314

74. Bis-molybdopterin guanine dinucleotide synthase (single GDP)
   Bis-molybdenum cofactor + GTP + H+ -> Diphosphate + Bis-molybdopterin mono-guanine dinucleotide  (cytosol)
   Genes: (TD01GL001671 and TD01GL003337) or TD01GL003337
   MetaNetX MNXR96315

75. Bis-molybdopterin guanine dinucleotide synthase
   GTP + H+ + Bis-molybdopterin mono-guanine dinucleotide -> Diphosphate + Bis-molybdopterin guanine dinucleotide  (cytosol)
   Genes: (TD01GL001671 and TD01GL003337) or TD01GL003337
   MetaNetX MNXR96316

76. Molybdopterin guanine dinucleotide synthase
   GTP + H+ + Molybdenum cofactor -> Molybdopterin guanine dinucleotide + Diphosphate  (cytosol)
   Genes: (TD01GL001671 and TD01GL003337) or TD01GL003337
   MetaNetX MNXR101701

77. Molybdopterin synthase sulfurylase
   ATP + H+ + MoaD Protein with carboxylate -> Diphosphate + MoaD Protein with bound AMP  (cytosol)
   Genes: TD01GL001192
   MetaNetX MNXR101736

78. Pyridoxal 5-phosphate phosphatase, EC 3.1.3.74
   H2O + Pyridoxal 5'-phosphate -> Phosphate + Pyridoxal  (cytosol)
   Genes: TD01GL001075
   Rhea 20533, 20534; KEGG R00173; MetaNetX MNXR103368

79. NAD diphosphatase, EC 3.6.1.22, 3.6.1.9
   H2O + NAD+ -> AMP + NMN + 2 H+  (cytosol)
   Genes: TD01GL001773 or TD01GL000760
   Rhea 11800, 11801; KEGG R00103; MetaNetX MNXR101861

80. Nicotinamide-nucleotide adenylyltransferase, EC 2.7.7.1, 2.7.7.18
   ATP + NMN + H+ -> NAD+ + Diphosphate  (cytosol)
   Genes: TD01GL001560 or TD01GL001887
   Rhea 21360, 21361; KEGG R00137; MetaNetX MNXR95841

81. Nicotinamide-nucleotide amidase, EC 3.5.1.42
   H2O + NMN -> Ammonium + Nicotinate D-ribonucleotide  (cytosol)
   Genes: TD01GL000737
   Rhea 12400, 12401; KEGG R02322; MetaNetX MNXR101969

82. Nicotinate-nucleotide dimethylbenzimidazole phosphoribosyltransferase, EC 2.4.2.21
   5,6-Dimethylbenzimidazole + Nicotinate D-ribonucleotide -> N1-(5-Phospho-alpha-D-ribosyl)-5,6-dimethylbenzimidazole + Nicotinate + H+  (cytosol)
   Genes: TD01GL001445
   Rhea 11196, 11197; KEGG R04148; MetaNetX MNXR101979

83. Alpha-ribazole 5-phosphate phosphatase, EC 3.1.3.73
   N1-(5-Phospho-alpha-D-ribosyl)-5,6-dimethylbenzimidazole + H2O -> N1-(alpha-D-ribosyl)-5,6-dimethylbenzimidazole + Phosphate  (cytosol)
   Genes: TD01GL001451
   Rhea 24456, 24457; KEGG R04594; MetaNetX MNXR104116

Subsystem: Cofactor and Prosthetic Group Biosynthesis